One subsystem of reduced_model_S40 (LewisLabUCSD/iCHO3K), a genome-scale metabolic model of an organism or community that the file does not name: 1380 reactions and 130 genes (part 3 of 7).

reaction | equation | compartment | EC | gene rule | PMID
Palmitoyl Coenzyme A Hydrolase | h2o + 9e-octadecenoic acid -> H+ + CoA + elaidic acid | cytosol | - | LOC100753222 or LOC100753824 or Acot7 or Baat or LOC100756541 or Them5 or Them4 or LOC100772859 or LOC100773433 or LOC118238884 | -
acyl-CoA dehydrogenase (n-C18:0) | FAD + stearoyl-coa (n-c18:0coa) -> FADH2 + trans-octadec-2-enoyl-coa | mitochondrion | - | Acadm or Acadl or Acadvl or Acad9 | -
mitochondrial acyl-CoA thioesterase (C18:0) | h2o + stearoyl-coa (n-c18:0coa) -> CoA + H+ + octadecanoate (n-c18:0) | mitochondrion | 3.1.2.2 | Acot7 or Acot12 or Acot9 or Acot13 | -
acyl-CoA dehydrogenase (n-C20:0) | FAD + arachidyl coenzyme a -> FADH2 + trans-2-icosenoyl-CoA(4-) | mitochondrion | - | Acadm or Acadl or Acadvl or Acad9 | -
3-hydroxyacyl-CoA dehydratase (n-C20:0) | h2o + trans-2-icosenoyl-CoA(4-) <-> 3-hydroxyeicosanoyl-coa (4-) | mitochondrion | - | Hadha | -
3-hydroxyacyl-CoA dehydrogenase (n-C20:0) | NAD+ + 3-hydroxyeicosanoyl-coa (4-) -> H+ + NADH + 3-oxoicosanoyl-coa(4-) | mitochondrion | - | Hadha or Hadh | -
acetyl-CoA C-acyltransferase (n-C20:0) | CoA + 3-oxoicosanoyl-coa(4-) -> acetyl-coa + stearoyl-coa (n-c18:0coa) | mitochondrion | - | Acaa2 or Hadhb | -
RE0577 | h2o + arachidyl coenzyme a <-> CoA + H+ + arachidate | mitochondrion | - | LOC100772859 or Acot7 | -
production of Palmitoylcarnitine | l-carnitine + palmitoyl-coa (n-c16:0coa) <-> CoA + L-Palmitoylcarnitine | cytosol | 2.3.1.21 | Cpt1c or Cpt1b or Cpt1a | -
C160 transport into the mitochondria | L-Palmitoylcarnitine [cytosol] -> L-Palmitoylcarnitine [mitochondrion] | several | - | Slc25a20 | -
Palmitoyl-CoA:L-carnitine O-palmitoyltransferase Fatty acid metabolism EC:2.3.1.21 | l-carnitine + hexadec-2-enoyl-CoA <-> CoA + Hexadecenoyl carnitine | cytosol | - | Cpt1c or Cpt1b or Cpt1a | -
C161 transport into the mitochondria | Hexadecenoyl carnitine [cytosol] -> Hexadecenoyl carnitine [mitochondrion] | several | - | Slc25a20 | -
transport of Hexadecenoyl-CoA into mitochondrial matrix | CoA + Hexadecenoyl carnitine -> l-carnitine + hexadec-2-enoyl-CoA | mitochondrion | - | Cpt2 | -
carnitine O-palmitoyltransferase | l-carnitine + trans-hexadec-2-enoyl-coa <-> CoA + trans-hexadec-2-enoyl carnitine | cytosol | - | Cpt1c or Cpt1b or Cpt1a | -
C161 transport into the mitochondria | trans-hexadec-2-enoyl carnitine [cytosol] -> trans-hexadec-2-enoyl carnitine [mitochondrion] | several | - | Slc25a20 | -
C161 transport into the mitochondria | CoA + trans-hexadec-2-enoyl carnitine -> l-carnitine + trans-hexadec-2-enoyl-coa | mitochondrion | - | Cpt2 | -
Carnitine O-Palmitoyltransferase | l-carnitine + 7z-hexadecenoyl coenzyme a <-> CoA + trans-hexadec-2-enoyl carnitine | cytosol | - | Cpt1a or Cpt1c or Cpt1b | -
production of stearoylcarnitine | l-carnitine + stearoyl-coa (n-c18:0coa) <-> CoA + stearoylcarnitine | cytosol | - | Cpt1c or Cpt1b or Cpt1a | -
C180 transport into the mitochondria | stearoylcarnitine [cytosol] -> stearoylcarnitine [mitochondrion] | several | - | Slc25a20 | -
carnitine O-stearoyl transferase | CoA + stearoylcarnitine -> l-carnitine + stearoyl-coa (n-c18:0coa) | mitochondrion | - | Cpt2 | -
transport of Octadecenoyl-CoA into mitochondrial matrix | l-carnitine + octadecenoyl-coa (n-c18:1coa) <-> CoA + octadecenoyl carnitine | cytosol | - | Cpt1c or Cpt1b or Cpt1a | -
C181 transport into the mitochondria | octadecenoyl carnitine [cytosol] -> octadecenoyl carnitine [mitochondrion] | several | - | Slc25a20 | -
transport of Octadecenoyl-CoA into mitochondrial matrix | CoA + octadecenoyl carnitine -> l-carnitine + octadecenoyl-coa (n-c18:1coa) | mitochondrion | - | Cpt2 | -
Beta oxidation fatty acid | h2o + CoA + NAD+ + FAD + octadecenoyl-coa (n-c18:1coa) -> acetyl-coa + H+ + NADH + FADH2 + 7z-hexadecenoyl coenzyme a | mitochondrion | - | (Acadl or Acadvl) and Hadha and Hadhb | -
Long-Chain-Acyl Coenzyme A Dehydrogenase | FAD + octadecenoyl-coa (n-c18:1coa) -> FADH2 + (2E,9Z)-octadecadienoyl-CoA(4-) | mitochondrion | - | Acadl or Acad9 | -
Carnitine O-Palmitoyltransferase | l-carnitine + 13z-octadecenoyl coenzyme a <-> CoA + octadecenoyl carnitine | cytosol | - | Cpt1a or Cpt1c or Cpt1b | -
carnitine C20:4 transferase | c20:4-coa + l-carnitine <-> CoA + c20:4 carnitine | cytosol | - | Cpt1c or Cpt1b or Cpt1a | -
arachidonic acid transport into the mitochondria | c20:4 carnitine [cytosol] -> c20:4 carnitine [mitochondrion] | several | - | Slc25a20 | -
arachidonic acid transport into the mitochondria | CoA + c20:4 carnitine -> c20:4-coa + l-carnitine | mitochondrion | - | Cpt2 | -
carnitine C22:6 transferase | cervonyl coenzyme a + l-carnitine <-> CoA + cervonyl carnitine | cytosol | - | Cpt1c or Cpt1b or Cpt1a | -
C226 transport into the mitochondria | cervonyl carnitine [cytosol] -> cervonyl carnitine [mitochondrion] | several | - | Slc25a20 | -
C226 transport into the mitochondria | CoA + cervonyl carnitine -> l-carnitine + cervonyl coenzyme a | mitochondrion | - | Cpt2 | -
acyl-CoA dehydrogenase (n-3,C22:6) | FAD + cervonyl coenzyme a -> FADH2 + (2E,4Z,7Z,10Z,13Z,16Z,19Z)-docosaheptaenoyl-coenzyme A | mitochondrion | - | Acadvl | -
3-hydroxyacyl-CoA dehydratase (n-3,C22:6) | h2o + (2E,4Z,7Z,10Z,13Z,16Z,19Z)-docosaheptaenoyl-coenzyme A <-> 3(s)-hydroxy-docosa-7,10,13,16-all-cis-tetraenoyl-coa | mitochondrion | - | Hadha | -
3-hydroxyacyl-CoA dehydrogenase (n-3,C22:6) | NAD+ + 3(s)-hydroxy-docosa-7,10,13,16-all-cis-tetraenoyl-coa -> H+ + NADH + (7Z,10Z,13Z,16Z)-3-oxodocosatetraenoyl-CoA(4-) | mitochondrion | - | Hadha | -
acetyl-CoA C-acyltransferase (n-3,C22:6) | CoA + (7Z,10Z,13Z,16Z)-3-oxodocosatetraenoyl-CoA(4-) -> acetyl-coa + timnodonyl coenzyme a | mitochondrion | - | Acaa2 or Hadhb | -
acyl-coenzyme A thioesterase (n-C22:6CoA) | h2o + cervonyl coenzyme a -> CoA + H+ + cervonic acid, c22:6 n-3 | mitochondrion | - | Acot7 or Acot11 or Acot13 or Acot12 or Them4 | -
Beta Oxidation of Long Chain Fatty Acid | 10 h2o + 10 CoA + 10 NAD+ + 4 FAD + cervonyl coenzyme a -> 11 acetyl-coa + 10 H+ + 10 NADH + 4 FADH2 | mitochondrion | - | Acads or Acadm | -
Fatty Acid Beta Oxidation (C22:6->C22:7), Mitochondrial | FAD + cervonyl coenzyme a -> FADH2 + 2,4,7,10,13,16,19-docosaheptenoyl coenzyme a | mitochondrion | - | Acadvl | -
Fatty Acid Beta Oxidation (C22:7->C22:6), Mitochondrial | H+ + NADPH + 2,4,7,10,13,16,19-docosaheptenoyl coenzyme a -> NADP+ + 3,7,10,13,16,19-docosahexenoyl coenzyme a | mitochondrion | - | Decr1 | -
Isomerization (C22:6), Mitochondrial | 3,7,10,13,16,19-docosahexenoyl coenzyme a -> (2E,7Z,10Z,13Z,16Z,19Z)-docosahexaenoyl-coenzyme A | mitochondrion | - | Eci1 | -
Fatty Acid Beta Oxidation (C22:6->C20:5), Mitochondrial | h2o + CoA + NAD+ + (2E,7Z,10Z,13Z,16Z,19Z)-docosahexaenoyl-coenzyme A -> acetyl-coa + H+ + NADH + (5Z,8Z,11Z,14Z,17Z)-icosapentaenoyl-CoA(4-) | mitochondrion | - | Acadvl and Hadha and Hadhb | -
Hydrolysis of 5, 8, 11, 14, 17-Eicosapentenoylcoa to 5, 8, 11, 14, 17-Eicosapentenoic Acid | h2o + (5Z,8Z,11Z,14Z,17Z)-icosapentaenoyl-CoA(4-) -> CoA + H+ + 5,8,11,14,17-eicosapentenoic acid | mitochondrion | - | LOC100753522 or Acot7 or LOC100761464 or Acot13 | -
Fatty Acid Beta Oxidation (C20:5->C18:5), Mitochondrial | h2o + CoA + NAD+ + FAD + (5Z,8Z,11Z,14Z,17Z)-icosapentaenoyl-CoA(4-) -> acetyl-coa + H+ + NADH + FADH2 + (3z,6z,9z,12z,15z)-octadecapentaenoyl-coa (c18:5 fatty acyl-coa, derived from c20:5) | mitochondrion | - | Acadvl and Hadha and Hadhb | -
carnitine O-palmitoyltransferase | l-carnitine + clupanodonyl coa <-> CoA + clupanodonyl carnitine | cytosol | - | Cpt1c or Cpt1b or Cpt1a | -
transport into the mitochondria (carnitine) | clupanodonyl carnitine [cytosol] -> clupanodonyl carnitine [mitochondrion] | several | - | Slc25a20 | -
carnitine transferase | CoA + clupanodonyl carnitine -> l-carnitine + clupanodonyl coa | mitochondrion | - | Cpt2 | -
acyl-CoA dehydrogenase (n-3,C22:5) | FAD + clupanodonyl coa -> FADH2 + 2-trans-7,10,13,16,19-all-cis-docosahexaenoyl-coa | mitochondrion | - | Acadvl | -
3-hydroxyacyl-CoA dehydratase (n-3,C22:5) | h2o + 2-trans-7,10,13,16,19-all-cis-docosahexaenoyl-coa <-> 3(s)-hydroxy-docosa-7,10,13,16,19-all-cis-pentaenoyl-coa | mitochondrion | - | Hadha | -
3-hydroxyacyl-CoA dehydrogenase (n-3,C22:5) | NAD+ + 3(s)-hydroxy-docosa-7,10,13,16,19-all-cis-pentaenoyl-coa -> H+ + NADH + 3-oxo-docosa-7,10,13,16,19-all-cis-pentaenoyl-coa | mitochondrion | - | Hadha | -
acetyl-CoA C-acyltransferase (n-3,C22:5) | CoA + 3-oxo-docosa-7,10,13,16,19-all-cis-pentaenoyl-coa -> acetyl-coa + timnodonyl coenzyme a | mitochondrion | - | Acaa2 or Hadhb | -
Enoyl Coenzyme A Hydratase | 10 h2o + 10 CoA + 10 NAD+ + 5 FAD + clupanodonyl coa -> 11 acetyl-coa + 10 H+ + 10 NADH + 5 FADH2 | mitochondrion | - | Hsd17b10 or Acadvl or Acadl or Acadm or Echs1 or Hadhb or Acaa2 or Acad9 | -
carnitine O-palmitoyltransferase | l-carnitine + dihomo-gamma-linolenyl coenzyme a <-> CoA + O-dihomo-gamma-linolenyl-L-carnitine | cytosol | - | Cpt1c or Cpt1b or Cpt1a | -
transport into the mitochondria (carnitine) | O-dihomo-gamma-linolenyl-L-carnitine [cytosol] -> O-dihomo-gamma-linolenyl-L-carnitine [mitochondrion] | several | - | Slc25a20 | -
carnitine fatty-acyl transferase (Dihomo-gamma-linolenyl carnitine) | CoA + O-dihomo-gamma-linolenyl-L-carnitine -> l-carnitine + dihomo-gamma-linolenyl coenzyme a | mitochondrion | - | Cpt2 | -
Beta oxidation of fatty acid | h2o + CoA + NAD+ + FAD + dihomo-gamma-linolenyl coenzyme a -> acetyl-coa + H+ + NADH + FADH2 + gamma-linolenoyl-coa | mitochondrion | - | (Acadvl or Acadl) and Hadha and Hadhb | -
acyl-CoA dehydrogenase (n-6,C20:3) | FAD + dihomo-gamma-linolenyl coenzyme a -> FADH2 + (2E,8Z,11Z,14Z)-icosatetraenoyl-CoA(4-) | mitochondrion | - | Acadl or Acadvl or Acad9 | -
carnitine O-palmitoyltransferase | l-carnitine + 4,8 dimethylnonanoyl-coa <-> CoA + 4,8 dimethylnonanoyl carnitine | cytosol | - | Cpt1c or Cpt1b or Cpt1a | -
4,8 dimethylnonanoyl crn transport | 4,8 dimethylnonanoyl carnitine [cytosol] -> 4,8 dimethylnonanoyl carnitine [mitochondrion] | several | - | Slc25a20 | -
carnitine fatty-acyl transferase (4,8 dimethylnonanoyl carnitine) | CoA + 4,8 dimethylnonanoyl carnitine -> l-carnitine + 4,8 dimethylnonanoyl-coa | mitochondrion | - | Cpt2 | -
alpha-Methylacyl-CoA racemase (dimethyl-nonanoyl-CoA) | 4,8 dimethylnonanoyl-coa <-> 4(s),8-dimethyl-nonanoyl-coa | mitochondrion | - | LOC100758278 | -
acyl-CoA dehydrogenase (dimethyl-nonanoyl-CoA) | FAD + 4(s),8-dimethyl-nonanoyl-coa -> FADH2 + 4(r),8-dimethyl-trans-2-nonenoyl coenzyme a | mitochondrion | - | Acadl or Acadvl or Acad9 | -
3-hydroxyacyl-CoA dehydratase (dimethyl-nonanoyl-CoA) | h2o + 4(r),8-dimethyl-trans-2-nonenoyl coenzyme a <-> 3(s)-hydroxy-4(r),8-dimethyl-nonanoyl-coa | mitochondrion | - | Hadha | -
3-hydroxyacyl-CoA dehydrogenase (dimethyl-nonanoyl-CoA) | NAD+ + 3(s)-hydroxy-4(r),8-dimethyl-nonanoyl-coa -> H+ + NADH + 3-oxo-4(r),8-dimethyl-nonanoyl-coa | mitochondrion | - | Hadha | -
acetyl-CoA C-acyltransferase (dimethyl-nonanoyl-CoA) | CoA + 3-oxo-4(r),8-dimethyl-nonanoyl-coa -> acetyl-coa + 2,6 dimethylheptanoyl-coa | mitochondrion | - | Acaa2 or Hadhb | -
alpha-Methylacyl-CoA racemase (dimethyl-heptanoyl-CoA) | 2,6 dimethylheptanoyl-coa <-> 2(s),6-dimethyl-heptanoyl-coa | mitochondrion | - | LOC100758278 | -
acyl-CoA dehydrogenase (dimethyl-heptanoyl-CoA) | FAD + 2(s),6-dimethyl-heptanoyl-coa -> FADH2 + 2,6-dimethyl-trans-2-heptenoyl coenzyme a | mitochondrion | - | Acadl or Acadvl or Acad9 | -
3-hydroxyacyl-CoA dehydratase (dimethyl-heptanoyl-CoA) | h2o + 2,6-dimethyl-trans-2-heptenoyl coenzyme a <-> 3(s)-hydroxy-2(s),6-dimethyl-heptanoyl-coa | mitochondrion | - | Hadha | -
3-hydroxyacyl-CoA dehydrogenase (dimethyl-heptanoyl-CoA) | NAD+ + 3(s)-hydroxy-2(s),6-dimethyl-heptanoyl-coa -> H+ + NADH + 3-oxo-(2s)-methylisocapryloyl-coa | mitochondrion | - | Hadha | -
acetyl-CoA C-acyltransferase (dimethyl-heptanoyl-CoA) | CoA + 3-oxo-(2s)-methylisocapryloyl-coa -> propanoyl-coa + 4-methyl-pentanoyl-coa | mitochondrion | - | Scp2 or Scp2d1 | -
acyl-CoA dehydrogenase (methyl-pentanoyl-CoA) | FAD + 4-methyl-pentanoyl-coa -> FADH2 + 4-methyl-trans-2-pentenoyl coenzyme a | mitochondrion | - | Acadl or Acadvl or Acad9 | -
3-hydroxyacyl-CoA dehydratase (methyl-pentanoyl-CoA) | h2o + 4-methyl-trans-2-pentenoyl coenzyme a <-> 3(s)-hydroxy-4-methyl-pentanoyl-coa | mitochondrion | - | Hadha | -
3-hydroxyacyl-CoA dehydrogenase (methyl-pentanoyl-CoA) | NAD+ + 3(s)-hydroxy-4-methyl-pentanoyl-coa -> H+ + NADH + 3-oxo-4-methyl-pentanoyl-coa | mitochondrion | - | Hadha | -
acetyl-CoA C-acyltransferase (methyl-pentanoyl-CoA) | CoA + 3-oxo-4-methyl-pentanoyl-coa -> acetyl-coa + isobutyryl-coa | mitochondrion | - | Acaa2 or Hadhb | -
RE3186M | FAD + 4-methyl-pentanoyl coenzyme a <-> FADH2 + 4-methyl-trans-2-pentenoyl coenzyme a | mitochondrion | - | Acadm or Acadl or Acadsb or Acad11 | -
Enoyl Coenzyme A Hydratase | h2o + 4-methyl-trans-2-pentenoyl coenzyme a <-> 3(s)-hydroxy-4-methyl-pentanoyl coenzyme a | mitochondrion | - | Echs1 or Hadha or Ehhadh | -
3-Hydroxyacyl Coenzyme A Dehydrogenase | NAD+ + 3(s)-hydroxy-4-methyl-pentanoyl coenzyme a <-> H+ + NADH + 3-oxo-4-methyl-pentanoyl coenzyme a | mitochondrion | - | Hadha or Ehhadh or Hadh or Hsd17b10 or Hadhb | -
Acetyl Coenzyme A C-Acyltransferase | CoA + 3-oxo-(2s)-methylisocapryloyl coenzyme a <-> propanoyl-coa + 4-methyl-pentanoyl coenzyme a | mitochondrion | - | Scp2 | -
RE3185M | FAD + 2(s),6-dimethyl-heptanoyl coenzyme a <-> FADH2 + 2,6-dimethyl-trans-2-heptenoyl coenzyme a | mitochondrion | - | Acadm or Acadl or Acadsb or Acad11 | -
Enoyl Coenzyme A Hydratase | h2o + 2,6-dimethyl-trans-2-heptenoyl coenzyme a <-> 3(s)-hydroxy-2(s),6-dimethyl-heptanoyl coenzyme a | mitochondrion | - | Echs1 or Hadha or Ehhadh | -
3-Hydroxyacyl Coenzyme A Dehydrogenase | NAD+ + 3(s)-hydroxy-2(s),6-dimethyl-heptanoyl coenzyme a <-> H+ + NADH + 3-oxo-(2s)-methylisocapryloyl coenzyme a | mitochondrion | - | Hadha or Ehhadh or Hadh or Hsd17b10 or Hadhb | -
3-Hydroxyacyl Coenzyme A Dehydrogenase | NAD+ + 3(s)-hydroxy-4(r),8-dimethyl-nonanoyl coenzyme a <-> H+ + NADH + 3-oxo-4(r),8-dimethyl-nonanoyl-coa | mitochondrion | - | Hadha or Ehhadh or Hadh or Hsd17b10 or Hadhb | -
RE3184M | FAD + 4,8 dimethylnonanoyl-coa <-> FADH2 + 4(r),8-dimethyl-trans-2-nonenoyl coenzyme a | mitochondrion | - | Acadm or Acadl or Acadsb or Acad11 | -
Enoyl Coenzyme A Hydratase | h2o + 4(r),8-dimethyl-trans-2-nonenoyl coenzyme a <-> 3(s)-hydroxy-4(r),8-dimethyl-nonanoyl coenzyme a | mitochondrion | - | Echs1 or Hadha or Ehhadh | -
Beta oxidation of long chain fatty acid | h2o + CoA + NAD+ + FAD + 4,8 dimethylnonanoyl-coa -> acetyl-coa + H+ + NADH + FADH2 + 2,6 dimethylheptanoyl-coa | mitochondrion | - | Acadm or Acadl or (Acadvl and Hadha and Hadhb and Decr1 and Eci1) or LOC100773350 or Eci2 | -
Medium-Chain Acyl Coenzyme A Dehydrogenase | FAD + 4,8 dimethylnonanoyl-coa -> 2 H+ + FADH2 + 4(r),8-dimethyl-trans-2-nonenoyl coenzyme a | mitochondrion | - | Acadl or Acadm | -
carnitine O-palmitoyltransferase | l-carnitine + eicosatetranoyl coenzyme a <-> CoA + eicosatetranoyl carnitine | cytosol | - | Cpt1c or Cpt1b or Cpt1a | -
transport into the mitochondria (carnitine) | eicosatetranoyl carnitine [cytosol] -> eicosatetranoyl carnitine [mitochondrion] | several | - | Slc25a20 | -
carnitine fatty-acyl transferase (eicosatetranoyl carnitine) | CoA + eicosatetranoyl carnitine -> l-carnitine + eicosatetranoyl coenzyme a | mitochondrion | - | Cpt2 | -
acyl-CoA dehydrogenase (n-3,C20:4) | FAD + eicosatetranoyl coenzyme a -> FADH2 + eicosa-2e,8z,11z,14z,17z-pentaenoyl-coa | mitochondrion | - | Acadvl | -
3-hydroxyacyl-CoA dehydratase (n-3,C20:4) | h2o + eicosa-2e,8z,11z,14z,17z-pentaenoyl-coa <-> 3(s)-hydroxy-all-cis-8,11,14,17-eicosatetraenoyl-coa | mitochondrion | - | Hadha | -
3-hydroxyacyl-CoA dehydrogenase (n-3,C20:4) | NAD+ + 3(s)-hydroxy-all-cis-8,11,14,17-eicosatetraenoyl-coa -> H+ + NADH + 3-oxo-eicosa-8,11,14,17-all-cis-tetraenoyl-coa | mitochondrion | - | Hadha | -
acetyl-CoA C-acyltransferase (n-3,C20:4) | CoA + 3-oxo-eicosa-8,11,14,17-all-cis-tetraenoyl-coa -> acetyl-coa + stearidonyl coenzyme a | mitochondrion | - | Acaa2 or Hadhb | -
Beta Oxidation Fatty Acid | h2o + CoA + NAD+ + FAD + eicosatetranoyl coenzyme a -> acetyl-coa + H+ + NADH + FADH2 + stearidonyl coenzyme a | mitochondrion | - | (Acadvl or Acadl) and Hadha and Hadhb | -
Enoyl Coenzyme A Hydratase | 9 h2o + 9 CoA + 9 NAD+ + 5 FAD + eicosatetranoyl coenzyme a -> 10 acetyl-coa + 9 H+ + 9 NADH + 5 FADH2 | mitochondrion | - | Hsd17b10 or Acadvl or Acadl or Acadm or Echs1 or Hadhb or Acaa2 or Acad9 | -
Succ->C4Dcc | l-carnitine + succinyl coenzyme a <-> CoA + succinyl carnitine | cytosol | - | Cpt1a or Cpt1b or Cpt1c | -
carnitine O-palmitoyltransferase | l-carnitine + hexacosanoyl coa n c260coa c47h82n7o17p3s <-> CoA + hexacosanoyl carnitine | cytosol | - | Cpt1c or Cpt1b or Cpt1a | -
transport into the mitochondria (carnitine) | hexacosanoyl carnitine [cytosol] -> hexacosanoyl carnitine [mitochondrion] | several | - | Slc25a20 | -
carnitine transferase | CoA + hexacosanoyl carnitine -> l-carnitine + hexacosanoyl-coa (n-c26:0coa) | mitochondrion | - | Cpt2 | -
Carnitine O-Palmitoyltransferase | CoA + tridecanoylcarnitine <-> l-carnitine + tridecanoyl coenzyme a | cytosol | - | Cpt1a or Cpt1c or Cpt1b | -
Carnitine O-Palmitoyltransferase | CoA + tetradecanoylcarnitine <-> l-carnitine + tetradecanoyl-coa (n-c14:0coa) | cytosol | - | Cpt1a or Cpt1c or Cpt1b | -
Carnitine O-Palmitoyltransferase | 2 H+ + l-carnitine + 9e-tetradecenoyl coenzyme a <-> CoA + tetradecanoylcarnitine | cytosol | - | Cpt1a or Cpt1c or Cpt1b | -
Production of Myristoylcarnitine | l-carnitine + tetradecanoyl-coa (n-c14:0coa) <-> CoA + tetradecanoylcarnitine | cytosol | - | Cpt1b or Cpt1a or Cpt1c or Cpt2 | -
transport into the mitochondria (carnitine) | tetradecanoylcarnitine [cytosol] -> tetradecanoylcarnitine [mitochondrion] | several | - | Slc25a20 | -
Carnitine O-Palmitoyltransferase | l-carnitine + cis-7-tetradecenoyl-CoA <-> CoA + tetradecenoylcarnitine(7) | cytosol | - | Cpt1a or Cpt1c or Cpt1b | -
Carnitine O-Palmitoyltransferase | l-carnitine + (5Z)-tetradecenoyl-CoA(4-) <-> CoA + tetradecenoylcarnitine(9) | cytosol | - | Cpt1a or Cpt1c or Cpt1b | -
Carnitine O-Palmitoyltransferase | CoA + Vaccenyl carnitine <-> l-carnitine + cis-vaccenoyl CoA | cytosol | - | Cpt1a or Cpt1c or Cpt1b | -
Carnitine O-Palmitoyltransferase | l-carnitine + (7Z)-octadecenoyl-CoA <-> CoA + octadecenoylcarnitine(11) | cytosol | - | Cpt1a or Cpt1c or Cpt1b | -
Carnitine O-Palmitoyltransferase | CoA + nonadecanoylcarnitine <-> l-carnitine + nonadecanoyl coenzyme a | cytosol | - | Cpt1a or Cpt1c or Cpt1b | -
Long-Chain-Fatty-Acid Coenzyme A Ligase | atp c10h12n5o13p3 + CoA + nonadecanoic acid <-> amp c10h12n5o7p + diphosphate + nonadecanoyl coenzyme a | cytosol | - | Acsl4 or Acsbg1 or Acsl3 or Acsbg2 or Slc27a2 or Acsl1 or Acsl6 or Acsl5 | -
Palmitoyl Coenzyme A Hydrolase | h2o + nonadecanoyl coenzyme a -> H+ + CoA + nonadecanoic acid | cytosol | - | LOC100753222 or LOC100753824 or Acot7 or Baat or LOC100756541 or Them5 or Them4 or LOC100772859 or LOC100773433 or LOC118238884 | -
Very-Long-Chain 3-Oxoacyl Coenzyme A Synthase | H+ + malonyl coa c24h33n7o19p3s + nonadecanoyl coenzyme a -> co2 + CoA + 3-oxoheneicosanoyl coenzyme a | cytosol | - | Elovl5 or Elovl1 or Elovl4 or Elovl3 or Elovl7 or LOC100763438 or Elovl2 | -
Very-Long-Chain 3-Oxoacyl Coenzyme A Reductase | H+ + NADPH + 3-oxoheneicosanoyl coenzyme a -> NADP+ + 3-hydroxyheneicosanoyl coenzyme a | cytosol | - | Hsd17b12 | -
Very-Long-Chain (3R)-3-Hydroxyacyl Coenzyme A Dehydratase | 3-hydroxyheneicosanoyl coenzyme a -> h2o + (2e)-heneicosenoyl coenzyme a | cytosol | - | Hacd3 or Higd2a or Hacd1 or Hacd4 or Hacd2 | -
Very-Long-Chain Enoyl Coenzyme A Reductase | H+ + NADPH + (2e)-heneicosenoyl coenzyme a -> NADP+ + heneicosanoyl coenzyme a | cytosol | - | Tecr or Tecrl | -
Long-Chain-Fatty-Acid Coenzyme A Ligase | atp c10h12n5o13p3 + CoA + heneicosanoic acid <-> amp c10h12n5o7p + diphosphate + heneicosanoyl coenzyme a | cytosol | - | Acsl4 or Acsbg1 or Acsl3 or Acsbg2 or Slc27a2 or Acsl1 or Acsl6 or Acsl5 | -
Palmitoyl Coenzyme A Hydrolase | h2o + heneicosanoyl coenzyme a -> H+ + CoA + heneicosanoic acid | cytosol | - | LOC100753222 or LOC100753824 or Acot7 or Baat or LOC100756541 or Them5 or Them4 or LOC100772859 or LOC100773433 or LOC118238884 | -
Carnitine O-Palmitoyltransferase | CoA + heneicosanoylcarnitine <-> l-carnitine + heneicosanoyl coenzyme a | cytosol | - | Cpt1a or Cpt1c or Cpt1b | -
Carnitine O-Palmitoyltransferase | l-carnitine + 13z-eicosenoyl coenzyme a <-> CoA + eicosenoylcarnitine(7) | cytosol | - | Cpt1a or Cpt1c or Cpt1b | -
Carnitine O-Palmitoyltransferase | l-carnitine + 11-cis-eicosenoyl-coa <-> CoA + eicosenoylcarnitine(9) | cytosol | - | Cpt1a or Cpt1c or Cpt1b | -
Carnitine O-Palmitoyltransferase | l-carnitine + 9z-eicosenoyl coenzyme a <-> CoA + eicosenoylcarnitine(11) | cytosol | - | Cpt1a or Cpt1c or Cpt1b | -
Carnitine O-Palmitoyltransferase | l-carnitine + 8z,11z-eicosadienoyl coenzyme a <-> CoA + 8z,11z-eicosadienoylcarnitine | cytosol | - | Cpt1a or Cpt1c or Cpt1b | -
Carnitine O-Palmitoyltransferase | l-carnitine + 5z,8z,11z-eicosatrienoyl coenzyme a <-> CoA + 5z,8z,11z-eicosatrienoylcarnitine | cytosol | - | Cpt1a or Cpt1c or Cpt1b | -
Carnitine O-Palmitoyltransferase | CoA + docosanoylcarnitine <-> l-carnitine + docosanoyl coenzyme a | cytosol | - | Cpt1a or Cpt1c or Cpt1b | -
Carnitine O-Palmitoyltransferase | l-carnitine + Docosenoyl-CoA <-> CoA + docosenoylcarnitine | cytosol | - | Cpt1a or Cpt1c or Cpt1b | -
Carnitine O-Palmitoyltransferase | l-carnitine + 11z-docosenoyl coenzyme a <-> CoA + docosenoylcarnitine(11) | cytosol | - | Cpt1a or Cpt1c or Cpt1b | -
Carnitine O-Palmitoyltransferase | CoA + octadecatrienoylcarnitine <-> l-carnitine + (9Z,12Z,15Z-Octadecatrienoyl) coenzyme A | cytosol | - | Cpt1a or Cpt1c or Cpt1b | -
Carnitine O-Palmitoyltransferase | l-carnitine + 11z,14z,17z-eicosatrienoyl coenzyme a <-> CoA + 11z,14z,17z-eicosatrienoylcarnitine | cytosol | - | Cpt1a or Cpt1c or Cpt1b | -
Carnitine O-Palmitoyltransferase | l-carnitine + 13z,16z,19z-docosatrienoyl coenzyme a <-> CoA + 13z,16z,19z-docosatrienoylcarnitine | cytosol | - | Cpt1a or Cpt1c or Cpt1b | -
Carnitine O-Palmitoyltransferase | l-carnitine + all-cis-10,13,16,19-docosatetraenoyl-coa <-> CoA + 10z,13z,16z,19z-docosatetraenoylcarnitine | cytosol | - | Cpt1a or Cpt1c or Cpt1b | -
Carnitine O-Palmitoyltransferase | l-carnitine + cis,cis-11,14-eicosadienoyl-coa <-> CoA + 11z,14z-eicosadienoylcarnitine | cytosol | - | Cpt1a or Cpt1c or Cpt1b | -
Carnitine O-Palmitoyltransferase | l-carnitine + 13z,16z-docosadienoyl coenzyme a <-> H+ + CoA + 13z,16z-docosadienoylcarnitine | cytosol | - | Cpt1a or Cpt1c or Cpt1b | -
Carnitine O-Palmitoyltransferase | l-carnitine + cis,cis,cis-10,13,16-docosatrienoyl-coa <-> CoA + 10z,13z,16z-docosatrienoylcarnitine | cytosol | - | Cpt1a or Cpt1c or Cpt1b | -
carnitine fatty-acyl transferase | l-carnitine + heptadecanoyl coa <-> CoA + heptadecanoyl carnitine | cytosol | - | Cpt1c or Cpt1b or Cpt1a | -
heptadecanoate transport into the mitochondria | heptadecanoyl carnitine [cytosol] -> heptadecanoyl carnitine [mitochondrion] | several | - | Slc25a20 | -
heptadecanoate transport into the mitochondria | CoA + heptadecanoyl carnitine -> l-carnitine + heptadecanoyl coa | mitochondrion | - | Cpt2 | -
acyl-CoA dehydrogenase (n-C17:0) | FAD + heptadecanoyl coa -> FADH2 + (2e)-heptadecenoyl-coa | mitochondrion | - | Acadm or Acadl or Acadvl or Acad9 | -
3-hydroxyacyl-CoA dehydratase (n-C17:0) | h2o + (2e)-heptadecenoyl-coa -> 3-hydroxyheptadecanoyl-coa | mitochondrion | - | Hadha | -
3-hydroxyacyl-CoA dehydrogenase (n-C17:0) | NAD+ + 3-hydroxyheptadecanoyl-coa -> H+ + NADH + 3-oxoheptadecanoyl-coa | mitochondrion | - | Hsd17b10 or Hadha or Hadh | -
acetyl-CoA C-acyltransferase (n-C17:0) | CoA + 3-oxoheptadecanoyl-coa -> acetyl-coa + pentadecanoyl coenzyme a | mitochondrion | - | Acaa2 or Hadhb | -
acyl-CoA dehydrogenase (n-C15:0) | FAD + pentadecanoyl coenzyme a -> FADH2 + (2e)-pentadecenoyl coenzyme a | mitochondrion | - | Acadm or Acadl or Acadvl or Acad9 | -
3-hydroxyacyl-CoA dehydratase (n-C15:0) | h2o + (2e)-pentadecenoyl coenzyme a -> 3-hydroxypentadecanoyl coenzyme a | mitochondrion | - | Hadha | -
3-hydroxyacyl-CoA dehydrogenase (n-C15:0) | NAD+ + 3-hydroxypentadecanoyl coenzyme a -> H+ + NADH + 3-oxoisopentadecanoyl-CoA(4-) | mitochondrion | - | Hadha or Hadh | -
acetyl-CoA C-acyltransferase (n-C15:0) | CoA + 3-oxoisopentadecanoyl-CoA(4-) -> acetyl-coa + tridecanoyl coenzyme a | mitochondrion | - | Hadha or Hadhb or Acaa2 | -
acyl-CoA dehydrogenase (n-C13:0) | FAD + tridecanoyl coenzyme a -> FADH2 + (2e)-tridecenoyl-coa | mitochondrion | - | Acadm or Acadl or Acadvl or Acad9 | -
3-hydroxyacyl-CoA dehydratase (n-C13:0) | h2o + (2e)-tridecenoyl-coa -> 3-hydroxytridecanoyl-coa | mitochondrion | - | Hadha or Echs1 | -
3-hydroxyacyl-CoA dehydrogenase (n-C13:0) | NAD+ + 3-hydroxytridecanoyl-coa -> H+ + NADH + 3-oxotridecanoyl-coa | mitochondrion | - | Hsd17b10 or Hadha or Hadh | -
acetyl-CoA C-acyltransferase (n-C13:0) | CoA + 3-oxotridecanoyl-coa -> acetyl-coa + undecanoyl coenzyme a | mitochondrion | - | Hadha or Hadhb or Acaa2 | -
acyl-CoA dehydrogenase (n-C11:0) | FAD + undecanoyl coenzyme a -> FADH2 + (2e)-undecenoyl-coa | mitochondrion | - | Acadm or Acadl or Acadvl or Acad9 | -
3-hydroxyacyl-CoA dehydratase (n-C11:0) | h2o + (2e)-undecenoyl-coa -> 3-hydroxyundecanoyl-coa | mitochondrion | - | Hadha or Echs1 | -
3-hydroxyacyl-CoA dehydrogenase (n-C11:0) | NAD+ + 3-hydroxyundecanoyl-coa -> H+ + NADH + 3-oxoundecanoyl-coa | mitochondrion | - | Hsd17b10 or Hadha or Hadh | -
acetyl-CoA C-acyltransferase (n-C11:0) | CoA + 3-oxoundecanoyl-coa -> acetyl-coa + nonanoyl coenzyme a | mitochondrion | - | Acaa2 or Hadhb | -
acyl-CoA dehydrogenase (n-C9:0) | FAD + nonanoyl coenzyme a -> FADH2 + (2e)-nonenoyl-coa | mitochondrion | - | Acadm or Acadl or Acadvl or Acad9 | -
3-hydroxyacyl-CoA dehydratase (n-C9:0) | h2o + (2e)-nonenoyl-coa -> (3R)-hydroxynonanoyl-CoA | mitochondrion | - | Hadha | -
3-hydroxyacyl-CoA dehydrogenase (n-C9:0) | NAD+ + (3R)-hydroxynonanoyl-CoA -> H+ + NADH + 3-oxononanoyl-coa | mitochondrion | - | Hadha or Hadh | -
acetyl-CoA C-acyltransferase (n-C9:0) | CoA + 3-oxononanoyl-coa -> acetyl-coa + heptanoyl coenzyme a | mitochondrion | - | Acaa2 or Hadhb | -
acyl-CoA dehydrogenase (n-C7:0) | FAD + heptanoyl coenzyme a -> FADH2 + (2e)-heptenoyl-coa | mitochondrion | - | Acadm or Acadl or Acadvl or Acad9 | -
3-hydroxyacyl-CoA dehydratase (n-C7:0) | h2o + (2e)-heptenoyl-coa -> 3-hydroxyheptanoyl-coa | mitochondrion | - | Hadha | -
3-hydroxyacyl-CoA dehydrogenase (n-C7:0) | NAD+ + 3-hydroxyheptanoyl-coa -> H+ + NADH + 3-oxoheptanoyl-coa | mitochondrion | - | Hadha or Hadh | -
acetyl-CoA C-acyltransferase (n-C7:0) | CoA + 3-oxoheptanoyl-coa -> acetyl-coa + pentanoyl coenzyme a | mitochondrion | - | Acaa2 or Hadhb | -
acyl-CoA dehydrogenase (n-C5:0) | FAD + pentanoyl coenzyme a -> FADH2 + (2e)-pentenoyl-coa | mitochondrion | - | Acadm or Acadl or Acadvl or Acad9 | -
3-hydroxyacyl-CoA dehydratase (n-C5:0) | h2o + (2e)-pentenoyl-coa -> (S)-3-hydroxypentanoyl-CoA | mitochondrion | - | Hadha | -
3-hydroxyacyl-CoA dehydrogenase (n-C5:0) | NAD+ + (S)-3-hydroxypentanoyl-CoA -> H+ + NADH + 3-oxopentanoyl-coa | mitochondrion | - | Hadha or Hadh | -
acetyl-CoA C-acyltransferase (n-C5:0) | CoA + 3-oxopentanoyl-coa -> acetyl-coa + propanoyl-coa | mitochondrion | - | Acaa2 or Hadhb | -
Enoyl Coenzyme A Hydratase | h2o + (2e)-heptadecenoyl-coa -> 3-hydroxyheptadecanoyl-coa | mitochondrion | - | Hadha or Echs1 | -
Beta oxidation of long chain fatty acid (odd chain) | h2o + CoA + NAD+ + FAD + heptadecanoyl coa -> acetyl-coa + H+ + NADH + FADH2 + pentadecanoyl coenzyme a | mitochondrion | - | (Acadl or Acadvl or Acad9) and Hadha and Hadhb | -
Dehydrogenation of Heptadecanoyl Coa | FAD + heptadecanoyl coa -> FADH2 + trans-2-heptadecenoyl-CoA(4-) | mitochondrion | - | Acadl | -
Hydrolysis of Heptadecenoyl Coa | h2o + trans-2-heptadecenoyl-CoA(4-) -> CoA + H+ + trans-delta-2-heptadecanoic acid | mitochondrion | - | LOC100753522 or Acot7 or LOC100761464 or Acot13 | -
carnitine O-palmitoyltransferase | l-carnitine + Lignoceroyl coenzyme A <-> CoA + Tetracosanoyl-carnitine | cytosol | - | Cpt1c or Cpt1b or Cpt1a | -
transport into the mitochondria (carnitine) | Tetracosanoyl-carnitine [cytosol] -> Tetracosanoyl-carnitine [mitochondrion] | several | - | Slc25a20 | -
transport into the mitochondria (carnitine) | CoA + Tetracosanoyl-carnitine -> l-carnitine + Lignoceroyl coenzyme A | mitochondrion | - | Cpt2 | -
RE0579 | h2o + Lignoceroyl coenzyme A <-> CoA + H+ + lignocerate; tetracosanoic acid | mitochondrion | - | LOC100772859 or Acot7 | -
carnitine O-palmitoyltransferase | l-carnitine + 6Z,9Z-octadecadienoyl-CoA <-> CoA + linoelaidyl carnitine | cytosol | - | Cpt1b or Cpt1a or Cpt1c | -
transport into the mitochondria (carnitine) | linoelaidyl carnitine [cytosol] -> linoelaidyl carnitine [mitochondrion] | several | - | Slc25a20 | -
carnitine transferase | CoA + linoelaidyl carnitine -> l-carnitine + 6Z,9Z-octadecadienoyl-CoA | mitochondrion | - | Cpt2 | -
acyl-CoA dehydrogenase (n-6,C18:2) | FAD + 6Z,9Z-octadecadienoyl-CoA -> FADH2 + trans,trans,trans-2,9,12-octadecatrienoyl-coa | mitochondrion | - | Acadm or Acadl or Acadvl or Acad9 | -
3-hydroxyacyl-CoA dehydratase (n-6,C18:2) | h2o + trans,trans,trans-2,9,12-octadecatrienoyl-coa -> (3S)-3-Hydroxylinoleoyl-CoA | mitochondrion | - | Hadha | -
3-hydroxyacyl-CoA dehydrogenase (n-6,C18:2) | NAD+ + (3S)-3-Hydroxylinoleoyl-CoA -> H+ + NADH + 3-oxo-(9E,12E)-octadecadienoyl-CoA | mitochondrion | - | Hsd17b10 or Hadha or Hadh | -
acetyl-CoA C-acyltransferase (n-6,C18:2) | CoA + 3-oxo-(9E,12E)-octadecadienoyl-CoA -> acetyl-coa + trans7,10-hexadecadienoyl coenzyme a | mitochondrion | - | Acaa2 or Hadhb | -
acyl-CoA dehydrogenase (n-6,C16:2) | FAD + trans7,10-hexadecadienoyl coenzyme a -> FADH2 + trans,trans,trans-2,7,10-hexadecatrienoyl-coa | mitochondrion | - | Acadm or Acadl or Acadvl or Acad9 | -
3-hydroxyacyl-CoA dehydratase (n-6,C16:2) | h2o + trans,trans,trans-2,7,10-hexadecatrienoyl-coa -> (S)-3-Hydroxy-7Z,10Z-Hexadecadienoyl-CoA | mitochondrion | - | Hadha | -
3-hydroxyacyl-CoA dehydrogenase (n-6,C16:2) | NAD+ + (S)-3-Hydroxy-7Z,10Z-Hexadecadienoyl-CoA -> H+ + NADH + 3-Oxo-7Z,10Z-Hexadecadienoyl-CoA | mitochondrion | - | Hsd17b10 or Hadha or Hadh | -
acetyl-CoA C-acyltransferase (n-6,C16:2) | CoA + 3-Oxo-7Z,10Z-Hexadecadienoyl-CoA -> acetyl-coa + trans5,8tetradecadienoyl coenzyme a | mitochondrion | - | Acaa2 or Hadhb | -
acyl-CoA dehydrogenase (n-6,C14:2) | FAD + trans5,8tetradecadienoyl coenzyme a -> FADH2 + trans,trans,trans-2,5,8-tetradecatrienoyl-coa | mitochondrion | - | Acadm or Acadl or Acadvl or Acad9 | -
3-hydroxyacyl-CoA dehydratase (n-6,C14:2) | h2o + trans,trans,trans-2,5,8-tetradecatrienoyl-coa -> (S)-3-hydroxy-(5E,8E)-tetradecadienoyl-CoA | mitochondrion | - | Hadha | -
3-hydroxyacyl-CoA dehydrogenase (n-6,C14:2) | NAD+ + (S)-3-hydroxy-(5E,8E)-tetradecadienoyl-CoA -> H+ + NADH + (S)-3-hydroxy-(5E,8E)-tetradecadienoyl-CoA | mitochondrion | - | Hsd17b10 or Hadha or Hadh | -
acetyl-CoA C-acyltransferase (n-6,C14:2) | CoA + (S)-3-hydroxy-(5E,8E)-tetradecadienoyl-CoA -> acetyl-coa + trans 3,6 dodecadienoyl coenzyme a | mitochondrion | - | Acaa2 or Hadhb | -
Dodecenoyl-CoA isomerase (n-6,C12:2) | trans 3,6 dodecadienoyl coenzyme a <-> trans 2,6 dodecadienoyl coenzyme a | mitochondrion | - | Eci1 | -
3-hydroxyacyl-CoA dehydratase (n-6,C12:1) | h2o + trans 2,6 dodecadienoyl coenzyme a -> (3s)-3-hydroxydodec-cis-6-enoyl-coa | mitochondrion | - | Hadha | -
Hydrolysis of Trans7, 10-Hexadecadienoylcoa to 7Z, 10Z-Hexadecadienoic Acid | h2o + trans7,10-hexadecadienoyl coenzyme a -> CoA + H+ + 7z,10z-hexadecadienoic acid | mitochondrion | - | Acot13 | -
3-hydroxyacyl-CoA dehydrogenase (n-6,C18:2) | NAD+ + (3S)-3-Hydroxylinoleoyl-CoA -> H+ + NADH + 3-oxolinoleoyl-coa; 3-oxo-(9z,12z)-9,12-octadecadienoyl coa | mitochondrion | - | Hadha | -
acetyl-CoA C-acyltransferase (n-6,C18:2) | CoA + 3-oxolinoleoyl-coa; 3-oxo-(9z,12z)-9,12-octadecadienoyl coa -> acetyl-coa + cis,cis-palmito-7,10-dienoyl coenzyme a | mitochondrion | - | Acaa2 or Hadhb | -
Beta oxidation of fatty acid | h2o + CoA + NAD+ + FAD + cis,cis-palmito-7,10-dienoyl coenzyme a -> acetyl-coa + H+ + NADH + FADH2 + cis,cis-myristo-5,8-dienoyl coenzyme a | mitochondrion | - | (Acadvl or Acadl) and Hadha and Hadhb | -
acyl-CoA dehydrogenase (n-6,C16:2) | FAD + cis,cis-palmito-7,10-dienoyl coenzyme a -> FADH2 + trans,cis,cis-2,7,10-hexadecatrienoyl-coa | mitochondrion | - | Acadl or Acadvl or Acad9 | -
3-hydroxyacyl-CoA dehydratase (n-6,C16:2) | h2o + trans,cis,cis-2,7,10-hexadecatrienoyl-coa <-> (3S)-3-Hydroxy-cis,cis-palmito-7,10-dienoyl-CoA | mitochondrion | - | Hadha | -
3-hydroxyacyl-CoA dehydrogenase (n-6,C16:2) | NAD+ + (3S)-3-Hydroxy-cis,cis-palmito-7,10-dienoyl-CoA -> H+ + NADH + 3-oxo-(7Z,10Z)-hexadecadienoyl-CoA | mitochondrion | - | Hadha | -
acetyl-CoA C-acyltransferase (n-6,C16:2) | CoA + 3-oxo-(7Z,10Z)-hexadecadienoyl-CoA -> acetyl-coa + cis,cis-myristo-5,8-dienoyl coenzyme a | mitochondrion | - | Acaa2 or Hadhb | -
3-hydroxyacyl-CoA dehydratase (n-6,C18:2) | h2o + trans,cis,cis-2,9,12-octadecatrienoyl coenzyme a <-> (3S)-3-Hydroxylinoleoyl-CoA | mitochondrion | - | Hadha | -
Enoyl Coenzyme A Hydratase | 8 h2o + 8 CoA + 8 NAD+ + 6 FAD + 6Z,9Z-octadecadienoyl-CoA -> 9 acetyl-coa + 8 H+ + 8 NADH + 6 FADH2 | mitochondrion | - | Hsd17b10 or Acadvl or Acadl or Acadm or Echs1 or Hadhb or Acaa2 or Acad9 | -
Palmitoyl-CoA:L-carnitine O-palmitoyltransferase Fatty acid metabolism EC:2.3.1.21 | l-carnitine + linoleic coenzyme a <-> CoA + linoleyl carnitine | cytosol | - | Cpt1c or Cpt1b or Cpt1a | -
transport into the mitochondria (carnitine) | linoleyl carnitine [cytosol] -> linoleyl carnitine [mitochondrion] | several | - | Slc25a20 | -
carnitine transferase | CoA + linoleyl carnitine -> l-carnitine + linoleic coenzyme a | mitochondrion | - | Cpt2 | -
mitochondrial acyl-CoA thioesterase (C18:13) | h2o + linoleic coenzyme a -> CoA + H+ + Linoleic Acid | mitochondrion | - | Acot7 or Acot11 or Acot13 or Them4 or Them5 | -
Long-Chain-Fatty-Acid- Coenzyme A Ligase | CoA + atp c10h12n5o13p3 + Linoleic Acid <-> amp c10h12n5o7p + diphosphate + linoleic coenzyme a | mitochondrion | - | Acsl4 or Acsl3 or Acsl1 or Acsl5 or Acsl6 | -
Beta oxidation of fatty acid | h2o + CoA + NAD+ + FAD + linoleic coenzyme a -> acetyl-coa + H+ + NADH + FADH2 + cis,cis-palmito-7,10-dienoyl coenzyme a | mitochondrion | - | (Acadl or Acadvl) and Hadha and Hadhb | -
Fatty Acid Beta Oxidation (C18:2->C16:2), Mitochondrial | h2o + CoA + NAD+ + FAD + linoleic coenzyme a -> acetyl-coa + H+ + NADH + FADH2 + 7,10-hexadecadienoyl coenzyme a | mitochondrion | - | (Acadl or Acadvl) and Hadha and Hadhb | -
Fatty Acid Beta Oxidation (C16:2->C14:2), Mitochondrial | h2o + CoA + NAD+ + FAD + 7,10-hexadecadienoyl coenzyme a -> acetyl-coa + H+ + NADH + FADH2 + cis,cis-myristo-5,8-dienoyl coenzyme a | mitochondrion | - | Acadvl and Hadha and Hadhb | -
acyl-CoA dehydrogenase (n-6,C18:2) | FAD + linoleic coenzyme a -> FADH2 + trans,cis,cis-2,9,12-octadecatrienoyl coenzyme a | mitochondrion | - | Acadl or Acadvl or Acad9 | -
carnitine O-palmitoyltransferase | l-carnitine + (9Z,12Z,15Z-Octadecatrienoyl) coenzyme A <-> CoA + alpha-linolenyl carnitine | cytosol | - | Cpt1c or Cpt1b or Cpt1a | -
transport into the mitochondria (carnitine) | alpha-linolenyl carnitine [cytosol] -> alpha-linolenyl carnitine [mitochondrion] | several | - | Slc25a20 | -
carnitine transferase | CoA + alpha-linolenyl carnitine -> l-carnitine + (9Z,12Z,15Z-Octadecatrienoyl) coenzyme A | mitochondrion | - | Cpt2 | -
3-hydroxyacyl-CoA dehydratase (n-3,C18:3) | h2o + (9Z,12Z,15Z-Octadecatrienoyl) coenzyme A <-> (S)-3-hyroxy-(9Z,12Z,15Z)-octadecatrienoyl-CoA | mitochondrion | - | Hadha | -
3-hydroxyacyl-CoA dehydrogenase (n-3,C18:3) | NAD+ + (S)-3-hyroxy-(9Z,12Z,15Z)-octadecatrienoyl-CoA -> H+ + NADH + 3-oxo-(9Z,12Z,15Z)-octadecatrienoyl-CoA | mitochondrion | - | Hadha | -
acetyl-CoA C-acyltransferase (n-3,C18:3) | CoA + 3-oxo-(9Z,12Z,15Z)-octadecatrienoyl-CoA -> acetyl-coa + (7Z,10Z,13Z)-hexadecatrienoyl-CoA | mitochondrion | - | Acaa2 or Hadhb | -
acyl-CoA dehydrogenase (n-3,C16:3) | FAD + (7Z,10Z,13Z)-hexadecatrienoyl-CoA -> FADH2 + 2,7,10,13-hexadecatetraenoyl coenzyme a | mitochondrion | - | Acadl or Acadvl or Acad9 | -

Subsystem: FATTY ACID METABOLISM